Aliivibrio_sp_A13_bc59_testmultiplegenomes (TheMEMOLab/SalmonMicrobialGenomeAtlas_SMGA): Ubiquinone and other terpenoid-quinone biosynthesis
Organism: an organism or community that the file does not name
17 reactions and 17 genes.
The model file names no subsystems; reactions are grouped by the subsystem or pathway that their identifiers have in BiGG, VMH, KEGG or MetaCyc, so a group may be only a fragment of its pathway.

- 2-Oxoglutarate + L-Tyrosine <-> L-Glutamate + 3-(4-Hydroxyphenyl)pyruvate in the cytosol. L tyrosine 2 oxoglutarate aminotransferase (EC 2.6.1.1, 2.6.1.5, 2.6.1.57), encoded by (Aliivibrio_sp._A13_bc59__testmultiplegenomes.RAST.CDS.1143 or Aliivibrio_sp._A13_bc59__testmultiplegenomes.RAST.CDS.3607) or Aliivibrio_sp._A13_bc59__testmultiplegenomes.RAST.CDS.600.
- Chorismate -> Pyruvate + 4-Hydroxybenzoate in the cytosol. chorismate pyruvate lyase 4 hydroxybenzoate forming (EC 4.1.3.40), encoded by Aliivibrio_sp._A13_bc59__testmultiplegenomes.RAST.CDS.2193.
- 4-Hydroxybenzoate + All-trans-Octaprenyl diphosphate -> H+ + Diphosphate + 3-Octaprenyl-4-hydroxybenzoate in the cytosol. all trans octaprenyl diphosphate 4 hydroxybenzoate 3 octaprenyltransferase (EC 2.5.1.-, 2.5.1.39), encoded by Aliivibrio_sp._A13_bc59__testmultiplegenomes.RAST.CDS.2192.
- H+ + 3-Octaprenyl-4-hydroxybenzoate -> CO2 + 2-Octaprenylphenol in the cytosol. 3 octaprenyl 4 hydroxybenzoate carboxy lyase (EC 4.1.1.-), encoded by Aliivibrio_sp._A13_bc59__testmultiplegenomes.RAST.CDS.2378.
- H+ + O2 + NADPH + 2-Octaprenylphenol -> H2O + NADP+ + 2-Octaprenyl-6-hydroxyphenol in the cytosol. R04987 (EC 1.14.13.-), encoded by Aliivibrio_sp._A13_bc59__testmultiplegenomes.RAST.CDS.1819.
- S-Adenosyl-L-methionine + 2-Octaprenyl-6-hydroxyphenol <-> H+ + S-Adenosyl-L-homocysteine + 2-Octaprenyl-6-methoxyphenol in the cytosol. S adenosyl L methionine 3 all trans octaprenylbenzene 1 2 diol 2 O methyltransferase (EC 2.1.1.222), encoded by Aliivibrio_sp._A13_bc59__testmultiplegenomes.RAST.CDS.788 or Aliivibrio_sp._A13_bc59__testmultiplegenomes.RAST.CDS.788.
- O2 + NADPH + 2-Octaprenyl-6-methoxyphenol -> H2O + H+ + NADP+ + 2-Octaprenyl-6-methoxy-1,4-benzoquinone in the cytosol. R04989 (EC 1.14.13.-), encoded by Aliivibrio_sp._A13_bc59__testmultiplegenomes.RAST.CDS.1820.
- S-Adenosyl-L-methionine + 2-Octaprenyl-6-methoxy-1,4-benzoquinone -> H+ + S-Adenosyl-L-homocysteine + 2-Octaprenyl-3-methyl-6-methoxy-1,4-benzoquinone in the cytosol. R_rxn03397 (EC 2.1.1.201), encoded by Aliivibrio_sp._A13_bc59__testmultiplegenomes.RAST.CDS.2365.
- H+ + O2 + NADPH + 2-Octaprenyl-3-methyl-6-methoxy-1,4-benzoquinone -> H2O + NADP+ + ocmhmxbq in the cytosol. 2 Octaprenyl 3 methyl 6 methoxy 1 4 benzoquinone NADPH2 oxygen oxidoreductase (EC 1.14.13.-), encoded by Aliivibrio_sp._A13_bc59__testmultiplegenomes.RAST.CDS.336.
- S-Adenosyl-L-methionine + ocmhmxbq <-> H+ + S-Adenosyl-L-homocysteine + Ubiquinone-8 in the cytosol. R05614 (EC 2.1.1.64), encoded by Aliivibrio_sp._A13_bc59__testmultiplegenomes.RAST.CDS.788 or Aliivibrio_sp._A13_bc59__testmultiplegenomes.RAST.CDS.788.
- 4-Hydroxybenzoate + atnodp -> H+ + Diphosphate + nprnlhb in the cytosol. solanesyl diphosphate 4 hydroxybenzoate nonaprenyltransferase (EC 2.5.1.39), encoded by Aliivibrio_sp._A13_bc59__testmultiplegenomes.RAST.CDS.2192.
- Chorismate <-> Isochorismate in the cytosol. chorismate hydroxymutase (EC 5.4.4.2, 5.4.99.6), encoded by Aliivibrio_sp._A13_bc59__testmultiplegenomes.RAST.CDS.1410 or Aliivibrio_sp._A13_bc59__testmultiplegenomes.RAST.CDS.1410.
- H+ + 2-Oxoglutarate + Isochorismate -> CO2 + 2s5epchc in the cytosol. 2 succinyl 5 enolpyruvyl 6 hydroxy 3 cyclohexene 1 carboxylate synthase (EC 2.2.1.9), encoded by Aliivibrio_sp._A13_bc59__testmultiplegenomes.RAST.CDS.1409.
- 2s5epchc -> Pyruvate + 2-Succinyl-6-hydroxy-2,4-cyclohexadiene-1-carboxylate in the cytosol. 2 succinyl 6 hydroxy 2 4 cyclohexadiene 1 carboxylate synthase (EC 4.2.99.20), encoded by Aliivibrio_sp._A13_bc59__testmultiplegenomes.RAST.CDS.1408.
- 2-Succinyl-6-hydroxy-2,4-cyclohexadiene-1-carboxylate -> H2O + O-Succinylbenzoate in the cytosol. 1R 6R 6 hydroxy 2 succinylcyclohexa 2 4 diene 1 carboxylate hydrolyase 2 succinylbenzoate forming (EC 4.2.1.113), encoded by Aliivibrio_sp._A13_bc59__testmultiplegenomes.RAST.CDS.1406.
- ATP + CoA + O-Succinylbenzoate -> H+ + Diphosphate + AMP + O-Succinylbenzoyl-CoA in the cytosol. O Succinylbenzoate CoA ligase AMP forming (EC 6.2.1.26), encoded by Aliivibrio_sp._A13_bc59__testmultiplegenomes.RAST.CDS.1405.
- H+ + O-Succinylbenzoyl-CoA -> H2O + dhnacoa in the cytosol. 4 2 carboxyphenyl 4 oxobutanoyl CoA dehydratase cyclizing (EC 4.1.3.36), encoded by Aliivibrio_sp._A13_bc59__testmultiplegenomes.RAST.CDS.1407.